AGORA2 Enterococcus faecium E1133: Propanoate metabolism
Organism: Enterococcus faecium E1133
4 reactions and 4 genes.

1. Acetoacetyl Coenzyme A:Acetate Coa-Transferase (AACOAT), EC 6.2.1.16
   Acetoacetate + ATP + CoA => Acetoacetyl-CoA + AMP + Diphosphate  (cytosol)
   Genes: OGS_RS06535 and unknown gene
   Rhea 16120; KEGG R01357; MetaNetX MNXR95136

2. 2-Oxobutanoate formate lyase (OBTFL), EC 2.3.1.54
   2-Oxobutanoate + CoA => Formate + Propanoyl-CoA  (cytosol)
   Genes: OGS_RS07770
   MetaNetX MNXR3938

3. Phosphate acetyltransferase (PTA2), EC 2.3.1.8
   phosphate + Propanoyl-CoA => CoA + Propanoyl phosphate  (cytosol)
   Genes: OGS_RS11030
   MetaNetX MNXR4501

4. Propionate kinase (PPAKr), EC 2.7.2.1
   ADP + Propanoyl phosphate <=> ATP + Propionate  (cytosol)
   Genes: OGS_RS04090
   MetaNetX MNXR4375

Genes: OGS_RS06535, OGS_RS07770, OGS_RS04090, OGS_RS11030